Enterobacter-Hormaechei (paromita98/RECONSTRUCTION-OF-GENOME-SCALE-METABOLIC-MODEL): ubiquinol-10 biosynthesis (prokaryotic)
Organism: Enterobacter hormaechei
12 reactions and 3 genes.

reaction | equation | compartment | EC | gene rule | PMID
rxn03391 | S-Adenosyl-L-methionine + 2-Hexaprenyl-6-methoxy-1,4-benzoquinone => H+ + S-Adenosyl-homocysteine + 2-Hexaprenyl-3-methyl-6-methoxy-1,4-benzoquinone | cytosol | 2.1.1.201 | NZ_CP035385_1_210715_211467 | -
S-adenosyl-L-methionine:3-(all-trans-octaprenyl)benzene-1,2-diol 2-O-methyltransferase | S-Adenosyl-L-methionine + 2-Octaprenyl-6-hydroxyphenol <=> H+ + S-Adenosyl-homocysteine + 2-Octaprenyl-6-methoxyphenol | cytosol | 2.1.1.222 | NZ_CP035385_1_3244493_3245200 | -
S-adenosyl-L-methionine:2-nonaprenyl-3-methyl-5-hydroxy-6-methoxy-1,4-benzoquinone 3-O-methyltransferase | S-Adenosyl-L-methionine + 3-Demethylubiquinone-9 <=> S-Adenosyl-homocysteine + Ubiquinone-9 | cytosol | 2.1.1.64 | NZ_CP035385_1_3244493_3245200 | -
5-demethylubiquinone-8 methyltransferase | S-Adenosyl-L-methionine + 2-Octaprenyl-3-methyl-5-hydroxy-6-methoxy-1,4-benzoquinol <=> H+ + S-Adenosyl-homocysteine + Ubiquinol-8 | cytosol | 2.1.1.64 | NZ_CP035385_1_3244493_3245200 | -
3-demethylubiquinone-9 3-o-methyltransferase | S-Adenosyl-L-methionine + 2-Octaprenyl-3-methyl-5-hydroxy-6-methoxy-1,4-benzoquinone <=> H+ + S-Adenosyl-homocysteine + Ubiquinone-8 | cytosol | 2.1.1.64 | NZ_CP035385_1_3244493_3245200 | -
S-adenosyl-L-methionine:3-polyprenylcatechol 1-O-methyltransferase | S-Adenosyl-L-methionine + 3-Polyprenylcatechol <=> H+ + S-Adenosyl-homocysteine + 2-Polyprenyl-6-methoxyphenol | cytosol | 2.1.1.222 | NZ_CP035385_1_3244493_3245200 | -
R08781 | S-Adenosyl-L-methionine + 2-Polyprenyl-3-methyl-5-hydroxy-6-methoxy-1,4-benzoquinone <=> H+ + S-Adenosyl-homocysteine + Q | cytosol | 2.1.1.64 | NZ_CP035385_1_3244493_3245200 | -
rxn03397_c0 | S-Adenosyl-L-methionine + 2-Octaprenyl-6-methoxy-1,4-benzoquinone => H+ + S-Adenosyl-homocysteine + 2-Octaprenyl-3-methyl-6-methoxy-1,4-benzoquinone | cytosol | 2.1.1.201 | NZ_CP035385_1_210715_211467 | -
rxn03894 | 4-Hydroxybenzoate + all-trans-Hexaprenyl diphosphate => PPi + H+ + 3-Hexaprenyl-4-hydroxybenzoate | cytosol | 2.5.1.39 | NZ_CP035385_1_312536_313396 | -
solanesyl-diphosphate:4-hydroxybenzoate nonaprenyltransferase | 4-Hydroxybenzoate + Solanesyl diphosphate => PPi + H+ + Nonaprenyl-4-hydroxybenzoate | cytosol | 2.5.1.39 | NZ_CP035385_1_312536_313396 | -
2-Octaprenyl-6-methoxy-benzoquinol methylase | S-Adenosyl-L-methionine + 2-Octaprenyl-6-methoxy-1,4-benzoquinol => H+ + S-Adenosyl-homocysteine + 2-Octaprenyl3-methyl-6-methoxy- 1,4-benzoquinol | cytosol | 2.1.1.201 | NZ_CP035385_1_210715_211467 | -
R08774 | S-Adenosyl-L-methionine + 2-Polyprenyl-6-methoxy-1,4-benzoquinone => H+ + S-Adenosyl-homocysteine + 2-Polyprenyl-3-methyl-6-methoxy-1,4-benzoquinone | cytosol | 2.1.1.201 | NZ_CP035385_1_210715_211467 | -

Genes: NZ_CP035385_1_210715_211467, NZ_CP035385_1_3244493_3245200, NZ_CP035385_1_312536_313396